Folate biosynthesis - Gordonia sp. SMJS1
KEGG pathway gos00790
Organism: Gordonia sp. SMJS1 (Prokaryotes > Bacteria > Actinomycetota > Gordonia)
The steps and any description are KEGG's general ones. This genome's genes are matched to them by orthology.
Only part of this genome's gene assignments is listed here.
Class: Metabolism > Metabolism of cofactors and vitamins

Reactions
- GTP => Formamidopyrimidine nucleoside triphosphate. GTP + H2O <=> Formamidopyrimidine nucleoside triphosphate (R00428, EC 3.5.4.16). Catalysed by GTP cyclohydrolase IA: folE (QAD21_19585).
- Formamidopyrimidine nucleoside triphosphate => 2,5-Diaminopyrimidine nucleoside triphosphate. Formamidopyrimidine nucleoside triphosphate + H2O <=> 2,5-Diaminopyrimidine nucleoside triphosphate + Formate (R05046, EC 3.5.4.16). Catalysed by GTP cyclohydrolase IA: folE.
- 2,5-Diaminopyrimidine nucleoside triphosphate <=> 2,5-Diamino-6-(5'-triphosphoryl-3',4'-trihydroxy-2'-oxopentyl)-amino-4-oxopyrimidine (R05048, EC 3.5.4.16). Catalysed by GTP cyclohydrolase IA: folE.
- 2,5-Diamino-6-(5'-triphosphoryl-3',4'-trihydroxy-2'-oxopentyl)-amino-4-oxopyrimidine => 7,8-Dihydroneopterin 3'-triphosphate. 7,8-Dihydroneopterin 3'-triphosphate + H2O <=> 2,5-Diamino-6-(5'-triphosphoryl-3',4'-trihydroxy-2'-oxopentyl)-amino-4-oxopyrimidine (R04639, EC 3.5.4.16). Catalysed by GTP cyclohydrolase IA: folE.
- 7,8-Dihydroneopterin => 6-(Hydroxymethyl)-7,8-dihydropterin. 7,8-Dihydroneopterin <=> Glycolaldehyde + 6-(Hydroxymethyl)-7,8-dihydropterin (R03504, EC 4.1.2.25). Catalysed by 7,8-dihydroneopterin aldolase/epimerase/oxygenase: folB (QAD21_19575).
- 6-(Hydroxymethyl)-7,8-dihydropterin => 6-Hydroxymethyl-7,8-dihydropterin diphosphate. ATP + 6-(Hydroxymethyl)-7,8-dihydropterin <=> AMP + 6-Hydroxymethyl-7,8-dihydropterin diphosphate (R03503, EC 2.7.6.3). Catalysed by 2-amino-4-hydroxy-6-hydroxymethyldihydropteridine diphosphokinase: folK (QAD21_19570).
- 6-(Hydroxymethyl)-7,8-dihydropterin => Dihydropteroate. 6-(Hydroxymethyl)-7,8-dihydropterin + 4-Aminobenzoate <=> Dihydropteroate + H2O (R03066, EC 2.5.1.15). Catalysed by dihydropteroate synthase: folP (QAD21_19580).
- 6-Hydroxymethyl-7,8-dihydropterin diphosphate => Dihydropteroate. 6-Hydroxymethyl-7,8-dihydropterin diphosphate + 4-Aminobenzoate <=> Diphosphate + Dihydropteroate (R03067, EC 2.5.1.15). Catalysed by dihydropteroate synthase: folP.
- GTP => 2,5-Diamino-6-(5-phospho-D-ribosylamino)pyrimidin-4(3H)-one. GTP + 4 H2O <=> Formate + 2,5-Diamino-6-(5-phospho-D-ribosylamino)pyrimidin-4(3H)-one + 2 Orthophosphate (R00425, EC 3.5.4.25). Catalysed by 3,4-dihydroxy 2-butanone 4-phosphate synthase / GTP cyclohydrolase II: QAD21_11380.
- GTP => (8S)-3',8-Cyclo-7,8-dihydroguanosine 5'-triphosphate. GTP + S-Adenosyl-L-methionine + Reduced acceptor <=> (8S)-3',8-Cyclo-7,8-dihydroguanosine 5'-triphosphate + 5'-Deoxyadenosine + L-Methionine + Acceptor (R09394, EC 4.1.99.22). Catalysed by GTP 3',8-cyclase: moaA (QAD21_05925).
- (8S)-3',8-Cyclo-7,8-dihydroguanosine 5'-triphosphate => Precursor Z. (8S)-3',8-Cyclo-7,8-dihydroguanosine 5'-triphosphate + H2O <=> Precursor Z + Diphosphate (R11372, EC 4.6.1.17). Catalysed by cyclic pyranopterin monophosphate synthase: moaC (QAD21_05900).
- 7,8-Dihydroneopterin => 7,8-Dihydroxanthopterin. 7,8-Dihydroneopterin + Oxygen <=> 7,8-Dihydroxanthopterin + Formate + Glycolaldehyde (R11037, EC 1.13.11.81). Catalysed by 7,8-dihydroneopterin aldolase/epimerase/oxygenase: folB.
- 7,8-Dihydroneopterin <=> 7,8-Dihydromonapterin (R11073, EC 5.1.99.8). Catalysed by 7,8-dihydroneopterin aldolase/epimerase/oxygenase: folB.
- Chorismate => 4-Amino-4-deoxychorismate. Chorismate + L-Glutamine <=> 4-Amino-4-deoxychorismate + L-Glutamate (R01716, EC 2.6.1.85). Catalysed by para-aminobenzoate synthetase: pabB (QAD21_14025).
